A KEGG organism pathway
Organism: Streptomyces laurentii (Prokaryotes > Bacteria > Actinomycetota > Streptomyces) (part 2 of 2)
Genes are placed on KEGG's reference pathway by orthology. The organism may not use every step.

Reaction sequence 14
(6) Orotidine 5'-phosphate => UMP. Orotidine 5'-phosphate <=> UMP + CO2 (R00965, EC 4.1.1.23). Catalysed by orotidine-5'-phosphate decarboxylase: SLA_0978.

Reaction sequence 15 (genes listed for only part of it)
(1) L-Tryptophan => L-Formylkynurenine. L-Tryptophan + Oxygen <=> L-Formylkynurenine (R00678, EC 1.13.11.11). Catalysed by tryptophan 2,3-dioxygenase: SLA_0395, SLA_3472.
(2) L-Formylkynurenine => L-Kynurenine. Reaction R01959. No gene is listed for this step.
(3) L-Kynurenine => 3-Hydroxy-L-kynurenine. Reaction R01960. No gene is listed for this step.
(4) 3-Hydroxy-L-kynurenine => 3-Hydroxyanthranilate. 3-Hydroxy-L-kynurenine + H2O <=> 3-Hydroxyanthranilate + L-Alanine (R02668, EC 3.7.1.3). Catalysed by kynureninase: SLA_3471.
(5) 3-Hydroxyanthranilate => 2-Amino-3-carboxymuconate semialdehyde. Reaction R02665. No gene is listed for this step.
(6) 2-Amino-3-carboxymuconate semialdehyde => Quinolinate. Quinolinate + H2O <=> 2-Amino-3-carboxymuconate semialdehyde (R04293). Non-enzymatic.
(7) Quinolinate => Nicotinate D-ribonucleotide. Reaction R03348 (SLA_3298), as in step 3 of reaction sequence 4.
(8) Nicotinate D-ribonucleotide => Deamino-NAD+. Reaction R03005 (SLA_2250), as in step 4 of reaction sequence 4.
(9) Deamino-NAD+ => NAD+. Reaction R00189 (SLA_6727), as in step 5 of reaction sequence 4. Alternatively: Reaction R00257 (SLA_1833), as in step 5 of reaction sequence 4.

Reaction sequence 16 (genes listed for only part of it)
(1) Sulfur-carrier protein => Adenylyl-[sulfur-carrier protein]. Reaction R07459. No gene is listed for this step.
(2) Adenylyl-[sulfur-carrier protein] => Thiocarboxy-[sulfur-carrier protein]. Reaction R07461. No gene is listed for this step.
(3) New starting compound: Glycine => Iminoglycine. Glycine + Oxygen <=> Iminoglycine + Hydrogen peroxide (R07463, EC 1.4.3.19). Catalysed by glycine oxidase: SLA_1701.
(4) 1-Deoxy-D-xylulose 5-phosphate + Iminoglycine + Thiocarboxy-[sulfur-carrier protein] => 2-[(2R,5Z)-2-Carboxy-4-methylthiazol-5(2H)-ylidene]ethyl phosphate. 1-Deoxy-D-xylulose 5-phosphate + Iminoglycine + Thiocarboxy-[sulfur-carrier protein] <=> 2-[(2R,5Z)-2-Carboxy-4-methylthiazol-5(2H)-ylidene]ethyl phosphate + Sulfur-carrier protein + 2 H2O (R10247, EC 2.8.1.10). Catalysed by thiazole synthase: SLA_1703.
(5) 2-[(2R,5Z)-2-Carboxy-4-methylthiazol-5(2H)-ylidene]ethyl phosphate => 2-(2-Carboxy-4-methylthiazol-5-yl)ethyl phosphate. Reaction R09977. No gene is listed for this step.
(6) New starting compound: Aminoimidazole ribotide => 4-Amino-2-methyl-5-(phosphooxymethyl)pyrimidine. Aminoimidazole ribotide + S-Adenosyl-L-methionine <=> 4-Amino-2-methyl-5-(phosphooxymethyl)pyrimidine + 5'-Deoxyadenosine + L-Methionine + Formate + CO (R03472, EC 4.1.99.17). Catalysed by phosphomethylpyrimidine synthase: SLA_3736.
(7) 4-Amino-2-methyl-5-(phosphooxymethyl)pyrimidine => 4-Amino-5-hydroxymethyl-2-methylpyrimidine diphosphate. ATP + 4-Amino-2-methyl-5-(phosphooxymethyl)pyrimidine <=> ADP + 4-Amino-5-hydroxymethyl-2-methylpyrimidine diphosphate (R04509, EC 2.7.4.7). Catalysed by hydroxymethylpyrimidine/phosphomethylpyrimidine kinase: SLA_5467.
(8) 4-Amino-5-hydroxymethyl-2-methylpyrimidine diphosphate + 2-(2-Carboxy-4-methylthiazol-5-yl)ethyl phosphate => Thiamin monophosphate. 4-Amino-5-hydroxymethyl-2-methylpyrimidine diphosphate + 2-(2-Carboxy-4-methylthiazol-5-yl)ethyl phosphate <=> Thiamin monophosphate + Diphosphate + CO2 (R10712, EC 2.5.1.3). Catalysed by thiamine-phosphate pyrophosphorylase: SLA_1698.
(9) Thiamin monophosphate => Thiamin diphosphate. ATP + Thiamin monophosphate <=> ADP + Thiamin diphosphate (R00617, EC 2.7.4.16). Catalysed by thiamine-monophosphate kinase: SLA_5466.

Reaction sequence 17 (genes listed for only part of it)
(1) L-Valine <=> 3-Methyl-2-oxobutanoic acid. L-Valine + 2-Oxoglutarate <=> 3-Methyl-2-oxobutanoic acid + L-Glutamate (R01214, EC 2.6.1.42). Catalysed by branched-chain amino acid aminotransferase: SLA_1045, SLA_5418.
(2) 3-Methyl-2-oxobutanoic acid => 2-Dehydropantoate. 5,10-Methylenetetrahydrofolate + 3-Methyl-2-oxobutanoic acid + H2O <=> Tetrahydrofolate + 2-Dehydropantoate (R01226, EC 2.1.2.11). Catalysed by 3-methyl-2-oxobutanoate hydroxymethyltransferase: SLA_1840.
(3) 2-Dehydropantoate => (R)-Pantoate. Reaction R02472. No gene is listed for this step.
(4) New starting compound: L-Aspartate => beta-Alanine. L-Aspartate <=> beta-Alanine + CO2 (R00489, EC 4.1.1.11). Catalysed by aspartate 1-decarboxylase: SLA_5771.
(5) (R)-Pantoate + beta-Alanine => Pantothenate. ATP + (R)-Pantoate + beta-Alanine <=> AMP + Diphosphate + Pantothenate (R02473, EC 6.3.2.1). Catalysed by pantoate--beta-alanine ligase: SLA_3300.

Reaction sequence 18 (genes listed for only part of it)
(1) GTP => (8S)-3',8-Cyclo-7,8-dihydroguanosine 5'-triphosphate. GTP + S-Adenosyl-L-methionine + Reduced acceptor <=> (8S)-3',8-Cyclo-7,8-dihydroguanosine 5'-triphosphate + 5'-Deoxyadenosine + L-Methionine + Acceptor (R09394, EC 4.1.99.22). Catalysed by GTP 3',8-cyclase: SLA_1373.
(2) (8S)-3',8-Cyclo-7,8-dihydroguanosine 5'-triphosphate => Precursor Z. (8S)-3',8-Cyclo-7,8-dihydroguanosine 5'-triphosphate + H2O <=> Precursor Z + Diphosphate (R11372, EC 4.6.1.17). Catalysed by cyclic pyranopterin monophosphate synthase: SLA_2977.
(3) Precursor Z => Molybdopterin. Precursor Z + 2 Thiocarboxy-[sulfur-carrier protein] <=> Molybdopterin + 2 Sulfur-carrier protein (R09395, EC 2.8.1.12). Catalysed by molybdopterin synthase catalytic subunit: SLA_5037.
(4) Molybdopterin => Adenylated molybdopterin. Reaction R09726. No gene is listed for this step.
(5) Adenylated molybdopterin => Molybdoenzyme molybdenum cofactor. Adenylated molybdopterin + Molybdate <=> Molybdoenzyme molybdenum cofactor + AMP + H2O (R09735, EC 2.10.1.1). Catalysed by molybdopterin molybdotransferase: SLA_2978, SLA_3625.

Reaction sequence 19 (genes listed for only part of it)
(1) Tetrahydrofolate => 5,10-Methylenetetrahydrofolate. 5,10-Methylenetetrahydrofolate + Glycine + H2O <=> Tetrahydrofolate + L-Serine (R00945, EC 2.1.2.1). Catalysed by glycine hydroxymethyltransferase: SLA_4697, SLA_5205, SLA_5359.
(2) 5,10-Methylenetetrahydrofolate <=> 5,10-Methenyltetrahydrofolate. 5,10-Methylenetetrahydrofolate + NADP+ <=> 5,10-Methenyltetrahydrofolate + NADPH (R01220, EC 1.5.1.5). Catalysed by methylenetetrahydrofolate dehydrogenase (NADP+) / methenyltetrahydrofolate cyclohydrolase: SLA_4683, SLA_7263.
(3) 5,10-Methenyltetrahydrofolate <=> 10-Formyltetrahydrofolate. 5,10-Methenyltetrahydrofolate + H2O <=> 10-Formyltetrahydrofolate + H+ (R01655, EC 3.5.4.9). Catalysed by methylenetetrahydrofolate dehydrogenase (NADP+) / methenyltetrahydrofolate cyclohydrolase: SLA_4683, SLA_7263.
(4) 10-Formyltetrahydrofolate => Tetrahydrofolate. Reaction R00943. No gene is listed for this step.

Further reactions
- Cobalt-sirohydrochlorin => Cobalt-factor III. Cobalt-sirohydrochlorin + S-Adenosyl-L-methionine <=> Cobalt-factor III + S-Adenosyl-L-homocysteine (R05808, EC 2.1.1.151). Catalysed by precorrin-2 C20-methyltransferase / precorrin-3B C17-methyltransferase: SLA_3554.
- Cobalt-precorrin 4 => Cobalt-precorrin 5A. Cobalt-precorrin 4 + S-Adenosyl-L-methionine <=> Cobalt-precorrin 5A + S-Adenosyl-L-homocysteine (R05810, EC 2.1.1.271). Catalysed by precorrin-4/cobalt-precorrin-4 C11-methyltransferase: SLA_3570.
- Cobalt-precorrin 5B => Cobalt-precorrin 6. Cobalt-precorrin 5B + S-Adenosyl-L-methionine <=> Cobalt-precorrin 6 + S-Adenosyl-L-homocysteine (R07773, EC 2.1.1.195). Catalysed by cobalt-precorrin-5B (C1)-methyltransferase: SLA_3551.
- Cobalt-precorrin 6 => Cobalt-dihydro-precorrin 6. Cobalt-precorrin 6 + NADH + H+ <=> Cobalt-dihydro-precorrin 6 + NAD+ (R05812, EC 1.3.1.106). Catalysed by precorrin-6A/cobalt-precorrin-6A reductase: SLA_3552.
- Cobalt-dihydro-precorrin 6 => Cobalt-precorrin 7. Cobalt-dihydro-precorrin 6 + S-Adenosyl-L-methionine <=> Cobalt-precorrin 7 + S-Adenosyl-L-homocysteine + CO2 (R07774, EC 2.1.1.196). Catalysed by precorrin-6B C5,15-methyltransferase / cobalt-precorrin-6B C5,C15-methyltransferase: SLA_1061, SLA_3571.
- Cobalt-precorrin 7 => Cobalt-precorrin 8. Cobalt-precorrin 7 + S-Adenosyl-L-methionine <=> Cobalt-precorrin 8 + S-Adenosyl-L-homocysteine (R07775, EC 2.1.1.289). Catalysed by precorrin-6B C5,15-methyltransferase / cobalt-precorrin-6B C5,C15-methyltransferase: SLA_1061, SLA_3571.
- Cobalt-precorrin 8 <=> Cobyrinate (R05814, EC 5.4.99.60). Catalysed by precorrin-8X/cobalt-precorrin-8 methylmutase: SLA_3555.
- Cobyrinate => Cob(II)yrinate a,c diamide. Cobyrinate + 2 L-Glutamine + 2 ATP + 2 H2O <=> Cob(II)yrinate a,c diamide + 2 L-Glutamate + 2 ADP + 2 Orthophosphate (R05815, EC 6.3.5.11). Catalysed by cobyrinic acid a,c-diamide synthase: SLA_1408.
- Malonyl-[acp] methyl ester => 3-Ketoglutaryl-[acp] methyl ester. Malonyl-[acp] methyl ester + Malonyl-[acyl-carrier protein] <=> 3-Ketoglutaryl-[acp] methyl ester + CO2 + Acyl-carrier protein (R10115, EC 2.3.1.179). Catalysed by 3-oxoacyl-[acyl-carrier-protein] synthase II: SLA_2023, SLA_5769, SLA_5778, SLA_7253.
- 3-Ketoglutaryl-[acp] methyl ester => 3-Hydroxyglutaryl-[acp] methyl ester. 3-Ketoglutaryl-[acp] methyl ester + NADPH + H+ <=> 3-Hydroxyglutaryl-[acp] methyl ester + NADP+ (R10116, EC 1.1.1.100). Catalysed by 3-oxoacyl-[acyl-carrier protein] reductase: SLA_0802, SLA_1365, SLA_1386, SLA_2999, SLA_3857, SLA_7249.
- Glutaryl-[acp] methyl ester => 3-Ketopimeloyl-[acp] methyl ester. Glutaryl-[acp] methyl ester + Malonyl-[acyl-carrier protein] <=> 3-Ketopimeloyl-[acp] methyl ester + CO2 + Acyl-carrier protein (R10119, EC 2.3.1.179). Catalysed by 3-oxoacyl-[acyl-carrier-protein] synthase II: SLA_2023, SLA_5769, SLA_5778, SLA_7253.
- 3-Ketopimeloyl-[acp] methyl ester => 3-Hydroxypimeloyl-[acp] methyl ester. 3-Ketopimeloyl-[acp] methyl ester + NADPH + H+ <=> 3-Hydroxypimeloyl-[acp] methyl ester + NADP+ (R10120, EC 1.1.1.100). Catalysed by 3-oxoacyl-[acyl-carrier protein] reductase: SLA_0802, SLA_1365, SLA_1386, SLA_2999, SLA_3857, SLA_7249.
- Demethylmenaquinol => Menaquinol. Demethylmenaquinol + S-Adenosyl-L-methionine <=> Menaquinol + S-Adenosyl-L-homocysteine (R09736, EC 2.1.1.163). Catalysed by demethylmenaquinone methyltransferase / 2-methoxy-6-polyprenyl-1,4-benzoquinol methylase: SLA_4370.
- 4-Hydroxybenzoate + all-trans-Polyprenyl diphosphate => 4-Hydroxy-3-polyprenylbenzoate. all-trans-Polyprenyl diphosphate + 4-Hydroxybenzoate <=> 4-Hydroxy-3-polyprenylbenzoate + Diphosphate (R05000, EC 2.5.1.39). Catalysed by 4-hydroxybenzoate polyprenyltransferase: SLA_3196.
- 4-Hydroxy-3-polyprenylbenzoate => 2-Polyprenylphenol. 2-Polyprenylphenol + CO2 <=> 4-Hydroxy-3-polyprenylbenzoate (R04985, EC 4.1.1.98). Catalysed by 4-hydroxy-3-polyprenylbenzoate decarboxylase: SLA_3197; flavin prenyltransferase: SLA_3194.
- 2-Methoxy-6-all-trans-polyprenyl-1,4-benzoquinol => 5-Methoxy-2-methyl-3-(all-trans-polyprenyl)benzene-1,4-diol. S-Adenosyl-L-methionine + 2-Methoxy-6-all-trans-polyprenyl-1,4-benzoquinol <=> S-Adenosyl-L-homocysteine + 5-Methoxy-2-methyl-3-(all-trans-polyprenyl)benzene-1,4-diol (R09737, EC 2.1.1.201). Catalysed by demethylmenaquinone methyltransferase / 2-methoxy-6-polyprenyl-1,4-benzoquinol methylase: SLA_4370.
- D-Fructose 6-phosphate => D-Mannose 6-phosphate. D-Mannose 6-phosphate <=> D-Fructose 6-phosphate (R00772, EC 5.3.1.8). Catalysed by mannose-6-phosphate isomerase: SLA_2748.
- D-Mannose 1-phosphate => GDP-mannose. GTP + D-Mannose 1-phosphate <=> Diphosphate + GDP-mannose (R00885, EC 2.7.7.13). Catalysed by mannose-1-phosphate guanylyltransferase: SLA_2762.
- 7,8-Dihydroneopterin => 6-(Hydroxymethyl)-7,8-dihydropterin. 7,8-Dihydroneopterin <=> Glycolaldehyde + 6-(Hydroxymethyl)-7,8-dihydropterin (R03504, EC 4.1.2.25). Catalysed by 7,8-dihydroneopterin aldolase/epimerase/oxygenase: SLA_3323.
- 6-(Hydroxymethyl)-7,8-dihydropterin => Dihydropteroate. 6-(Hydroxymethyl)-7,8-dihydropterin + 4-Aminobenzoate <=> Dihydropteroate + H2O (R03066, EC 2.5.1.15). Catalysed by dihydropteroate synthase: SLA_3321.
- 6-Hydroxymethyl-7,8-dihydropterin diphosphate => Dihydropteroate. 6-Hydroxymethyl-7,8-dihydropterin diphosphate + 4-Aminobenzoate <=> Diphosphate + Dihydropteroate (R03067, EC 2.5.1.15). Catalysed by dihydropteroate synthase: SLA_3321.
- Dihydropteroate => Dihydrofolate. ATP + Dihydropteroate + L-Glutamate <=> ADP + Orthophosphate + Dihydrofolate (R02237, EC 6.3.2.12, 6.3.2.17). Catalysed by dihydrofolate synthase / folylpolyglutamate synthase: SLA_2288.
- D-Glucose 1-phosphate => UDP-glucose. UTP + D-Glucose 1-phosphate <=> Diphosphate + UDP-glucose (R00289, EC 2.7.7.9). Catalysed by UTP--glucose-1-phosphate uridylyltransferase: SLA_2275, SLA_2979.
- UDP-glucose => UDP-glucuronate. UDP-glucose + H2O + 2 NAD+ <=> UDP-glucuronate + 2 NADH + 2 H+ (R00286, EC 1.1.1.22). Catalysed by UDPglucose 6-dehydrogenase: SLA_2780.
- L-Gulonate => L-Gulono-1,4-lactone. L-Gulono-1,4-lactone + H2O <=> L-Gulonate (R02933, EC 3.1.1.17). Catalysed by gluconolactonase: SLA_5810.
- 2-Oxo-3-hydroxy-4-phosphobutanoate <=> O-Phospho-4-hydroxy-L-threonine. O-Phospho-4-hydroxy-L-threonine + 2-Oxoglutarate <=> 2-Oxo-3-hydroxy-4-phosphobutanoate + L-Glutamate (R05085, EC 2.6.1.52). Catalysed by phosphoserine aminotransferase: SLA_4288.
- Pyridoxine phosphate => Pyridoxal phosphate. Pyridoxine phosphate + Oxygen <=> Hydrogen peroxide + Pyridoxal phosphate (R00278, EC 1.4.3.5). Catalysed by pyridoxamine 5'-phosphate oxidase: SLA_3186, SLA_4308.
- Thiamin monophosphate => Thiamine. Thiamin monophosphate + H2O <=> Thiamine + Orthophosphate (R02135, EC 3.1.3.1). Catalysed by alkaline phosphatase: SLA_0435.
- (2S)-2-Phospholactate => (2S)-Lactyl-2-diphospho-5'-guanosine. (2S)-2-Phospholactate + GTP <=> (2S)-Lactyl-2-diphospho-5'-guanosine + Diphosphate (R09397, EC 2.7.7.68). Catalysed by 2-phospho-L-lactate/phosphoenolpyruvate guanylyltransferase: SLA_5459.
- (2S)-Lactyl-2-diphospho-5'-guanosine + 7,8-Didemethyl-8-hydroxy-5-deazariboflavin => Coenzyme F420-0. 7,8-Didemethyl-8-hydroxy-5-deazariboflavin + (2S)-Lactyl-2-diphospho-5'-guanosine <=> Coenzyme F420-0 + GMP (R09398, EC 2.7.8.28). Catalysed by LPPG:FO 2-phospho-L-lactate transferase: SLA_2759.
- (2R)-O-Phospho-3-sulfolactate => (2R)-3-Sulfolactate. (2R)-O-Phospho-3-sulfolactate + H2O <=> (2R)-3-Sulfolactate + Orthophosphate (R05789, EC 3.1.3.71). Catalysed by 2-phosphosulfolactate phosphatase: SLA_0053, SLA_6384.
- 3-Aminopropanal => beta-Alanine. 3-Aminopropanal + NAD+ + H2O <=> beta-Alanine + NADH + H+ (R00904, EC 1.2.1.3). Catalysed by aldehyde dehydrogenase (NAD+): SLA_1248, SLA_1943, SLA_3342, SLA_4772, SLA_7471.
- 8-Amino-7-(carboxyamino)nonanoate => Dethiobiotin. 8-Amino-7-(carboxyamino)nonanoate + ATP <=> Dethiobiotin + ADP + Orthophosphate (R12934, EC 6.3.3.3). Catalysed by dethiobiotin synthetase: SLA_0748.
- L-Glutamate => gamma-L-Glutamyl-L-cysteine. ATP + L-Glutamate + L-Cysteine <=> ADP + Orthophosphate + gamma-L-Glutamyl-L-cysteine (R00894, EC 6.3.2.2). Catalysed by glutamate---cysteine ligase: SLA_6652.
- D-Ribose 5-phosphate + D-Glyceraldehyde 3-phosphate + L-Glutamine => Pyridoxal phosphate. D-Ribose 5-phosphate + D-Glyceraldehyde 3-phosphate + L-Glutamine <=> Pyridoxal phosphate + L-Glutamate + 3 H2O + Orthophosphate (R10089, EC 4.3.3.6). Catalysed by pyridoxal 5'-phosphate synthase pdxS subunit: SLA_1019; pyridoxal 5'-phosphate synthase pdxT subunit: SLA_1018.
- 7,8-Dihydroneopterin 3'-triphosphate => 7,8-Dihydroneopterin. 7,8-Dihydroneopterin 3'-triphosphate + 3 H2O <=> 7,8-Dihydroneopterin + 3 Orthophosphate (R04620, EC 3.1.3.1). Catalysed by alkaline phosphatase: SLA_0435; alkaline phosphatase D: SLA_0764, SLA_1657, SLA_1867.
- Chorismate => 4-Amino-4-deoxychorismate. Chorismate + L-Glutamine <=> 4-Amino-4-deoxychorismate + L-Glutamate (R01716, EC 2.6.1.85). Catalysed by para-aminobenzoate synthetase component II: SLA_3660; para-aminobenzoate synthetase component I: SLA_1046.
- Phylloquinone => Phylloquinol. Phylloquinone + NADH + H+ <=> Phylloquinol + NAD+ (R03816, EC 1.6.5.2). Catalysed by NAD(P)H dehydrogenase (quinone): SLA_3892, SLA_5479; NAD(P)H dehydrogenase (quinone): SLA_4467, SLA_5966, SLA_6773.
- Heme => Heme O. Heme + H2O + trans,trans-Farnesyl diphosphate <=> Heme O + Diphosphate (R07411, EC 2.5.1.141). Catalysed by heme o synthase: SLA_1455.
- Heme O => Heme A. Heme O + H2O + 2 Acceptor <=> Heme A + 2 Reduced acceptor (R07412, EC 1.17.99.9). Catalysed by heme a synthase: SLA_1453.
- GTP => 7,8-Dihydroneopterin 3'-triphosphate. GTP + H2O <=> 7,8-Dihydroneopterin 3'-triphosphate + Formate (R00424, EC 3.5.4.16). Catalysed by GTP cyclohydrolase IA: SLA_0224, SLA_3326.
- 7,8-Dihydroneopterin 3'-triphosphate => 6-Pyruvoyltetrahydropterin. 7,8-Dihydroneopterin 3'-triphosphate <=> 6-Pyruvoyltetrahydropterin + Triphosphate (R04286, EC 4.2.3.12). Catalysed by 6-pyruvoyltetrahydropterin/6-carboxytetrahydropterin synthase: SLA_0226.
- 4-Methyl-5-(2-phosphooxyethyl)thiazole + 4-Amino-5-hydroxymethyl-2-methylpyrimidine diphosphate => Thiamin monophosphate. 4-Amino-5-hydroxymethyl-2-methylpyrimidine diphosphate + 4-Methyl-5-(2-phosphooxyethyl)thiazole <=> Diphosphate + Thiamin monophosphate (R03223, EC 2.5.1.3). Catalysed by thiamine-phosphate pyrophosphorylase: SLA_1698.
- Menaquinone => Menaquinol. Menaquinone + H+ + NADH <=> Menaquinol + NAD+ (R02964, EC 1.6.5.2). Catalysed by NAD(P)H dehydrogenase (quinone): SLA_3892, SLA_5479; NAD(P)H dehydrogenase (quinone): SLA_4467, SLA_5966, SLA_6773.
- NAD+ => NADP+. ATP + NAD+ <=> ADP + NADP+ (R00104, EC 2.7.1.23). Catalysed by NAD+ kinase: SLA_1325.
- Tetrahydrofolate <=> THF-L-glutamate. ATP + Tetrahydrofolate + L-Glutamate <=> ADP + Orthophosphate + THF-L-glutamate (R00942, EC 6.3.2.17). Catalysed by dihydrofolate synthase / folylpolyglutamate synthase: SLA_2288.
- 4-Amino-5-hydroxymethyl-2-methylpyrimidine => 4-Amino-2-methyl-5-(phosphooxymethyl)pyrimidine. ATP + 4-Amino-5-hydroxymethyl-2-methylpyrimidine <=> ADP + 4-Amino-2-methyl-5-(phosphooxymethyl)pyrimidine (R03471, EC 2.7.1.49). Catalysed by hydroxymethylpyrimidine/phosphomethylpyrimidine kinase: SLA_5467.
- Enzyme N6-(dihydrolipoyl)lysine <=> Enzyme N6-(lipoyl)lysine. Enzyme N6-(dihydrolipoyl)lysine + NAD+ <=> Enzyme N6-(lipoyl)lysine + NADH + H+ (R07618, EC 1.8.1.4). Catalysed by dihydrolipoyl dehydrogenase: SLA_1771, SLA_3757.
- L-Methionine => S-Adenosyl-L-methionine. Orthophosphate + Diphosphate + S-Adenosyl-L-methionine <=> ATP + L-Methionine + H2O (R00177, EC 2.5.1.6). Catalysed by S-adenosylmethionine synthetase: SLA_0973, SLA_4168.
- Nicotinamide => Nicotinate. Nicotinamide + H2O <=> Nicotinate + Ammonia (R01268, EC 3.5.1.19). Catalysed by nicotinamidase/pyrazinamidase: SLA_2650, SLA_6794.
- Nicotinate => Nicotinate D-ribonucleotide. Nicotinate D-ribonucleotide + Diphosphate + ADP + Orthophosphate <=> Nicotinate + 5-Phospho-alpha-D-ribose 1-diphosphate + ATP + H2O + H+ (R01724, EC 6.3.4.21). Catalysed by nicotinate phosphoribosyltransferase: SLA_0830, SLA_2649.
- Cob(I)alamin => Cobamide coenzyme. ATP + Cob(I)alamin <=> Triphosphate + Cobamide coenzyme (R01492, EC 2.5.1.17). Catalysed by cob(I)alamin adenosyltransferase: SLA_5257; cob(I)alamin adenosyltransferase: SLA_1407.
- 3-(4-Hydroxyphenyl)pyruvate => Homogentisate. 3-(4-Hydroxyphenyl)pyruvate + Oxygen <=> Homogentisate + CO2 (R02521, EC 1.13.11.27). Catalysed by 4-hydroxyphenylpyruvate dioxygenase: SLA_2658.
- L-Cysteine => [Enzyme]-S-sulfanylcysteine. [Enzyme]-cysteine + L-Cysteine <=> [Enzyme]-S-sulfanylcysteine + L-Alanine (R07460, EC 2.8.1.7). Catalysed by cysteine desulfurase: SLA_1746, SLA_5373.
- Octanoic acid => [Lipoyl-carrier protein E2]-N6-octanoyl-L-lysine. ATP + Octanoic acid + Lipoyl-carrier protein E2 <=> [Lipoyl-carrier protein E2]-N6-octanoyl-L-lysine + AMP + Diphosphate (R12429, EC 6.3.1.20). Catalysed by lipoate---protein ligase: SLA_6239.
- THF-polyglutamate <=> THF-polyglutamate. ATP + THF-polyglutamate(n) + L-Glutamate <=> ADP + Orthophosphate + THF-polyglutamate(n+1) (R04241, EC 6.3.2.17). Catalysed by dihydrofolate synthase / folylpolyglutamate synthase: SLA_2288.

Other genes on the map
- SLA_3324: 2-amino-4-hydroxy-6-hydroxymethyldihydropteridine pyrophosphokinase [K00950; EC 2.7.6.3]

This pathway is Biosynthesis of cofactors - Streptomyces laurentii.
KEGG pathway slau01240

Modules complete in this genome
- Adenine ribonucleotide biosynthesis, IMP => ADP,ATP (M00049)
- Pyrimidine ribonucleotide biosynthesis, UMP => UDP/UTP,CDP/CTP (M00052)
- NAD biosynthesis, aspartate => quinolinate => NAD (M00115)
- Coenzyme A biosynthesis, pantothenate => CoA (M00120)
- Cobalamin biosynthesis, cobyrinate a,c-diamide => cobalamin (M00122)
- Biotin biosynthesis, pimeloyl-ACP/CoA => biotin (M00123)
- Siroheme biosynthesis, glutamyl-tRNA => siroheme (M00846)
- Lipoic acid biosynthesis, plants and bacteria, octanoyl-ACP => dihydrolipoyl-E2/H (M00881)
- Heme biosynthesis, bacteria, glutamyl-tRNA => coproporphyrin III => heme (M00926)
- Pyridoxal phosphate biosynthesis, R5P + glyceraldehyde-3P + glutamine => pyridoxal-P (M00916)
- Menaquinone biosynthesis, futalosine pathway (M00930)
